Valine, leucine, and isoleucine metabolism in Staphylococcus aureus subsp aureus 71193
Subsystem of AGORA2 Staphylococcus aureus subsp aureus 71193, a genome-scale metabolic model of Staphylococcus aureus subsp aureus 71193, version 2.01. It holds 34 reactions and 26 genes.

- 2-methylbutanoyl-CoA(4-) + dihydrolipoamide <=> S-(2-Methylbutanoyl)-dihydrolipoamide + CoA in the cytosol. (S)-2-methylbutanoyl-CoA:enzyme N6-(dihydrolipoyl)lysine S-(2-methylbutanoyl)transferase (EC 2.3.1.168), encoded by ST398NM01_RS07125. MetaNetX MNXR80058.
- dihydrolipoamide + Isovaleryl-CoA <=> S-(2-Methylbutanoyl)-dihydrolipoamide + CoA in the cytosol. 3-methylbutanoyl-CoA:enzyme N6-(dihydrolipoyl)lysine (EC 2.3.1.168), encoded by ST398NM01_RS07125. MetaNetX MNXR80105.
- 2-Methyl-1-hydroxybutyl-TPP + lipoamide <=> S-(2-Methylbutanoyl)-dihydrolipoamide + Thiamine diphosphate in the cytosol. LPAMMBT2 (EC 1.2.4.4), encoded by ST398NM01_RS07135 and ST398NM01_RS07130. MetaNetX MNXR80309.
- 3-methyl-2-oxobutanoate + H+ + Thiamine diphosphate => 2-Methyl-1-hydroxypropyl-TPP + CO2 in the cytosol. Branched-chain alpha-keto acid dehydrogenase, E1 component, beta subunit (EC 1.2.4.4), encoded by ST398NM01_RS07135 and ST398NM01_RS07130. MetaNetX MNXR75110.
- 2-Methyl-1-hydroxypropyl-TPP + lipoamide <=> S-(2-Methylpropanoyl)-dihydrolipoamide + Thiamine diphosphate in the cytosol. LPAMMPT (EC 1.2.4.4), encoded by ST398NM01_RS07135 and ST398NM01_RS07130. MetaNetX MNXR80306.
- dihydrolipoamide + isobutyryl-CoA(4-) <=> S-(2-Methylpropanoyl)-dihydrolipoamide + CoA in the cytosol. 2-methylpropanoyl-coa[c]:enzyme N6-(dihydrolipoyl)lysine (EC 2.3.1.168), encoded by ST398NM01_RS07125. MetaNetX MNXR79575.
- 3-methyl-2-oxopentanoate + H+ + Thiamine diphosphate => 2-Methyl-1-hydroxybutyl-TPP + CO2 in the cytosol. 3 methyl 2 oxopentanoate decarboxylase (EC 1.2.4.4), encoded by ST398NM01_RS07135 and ST398NM01_RS07130. MetaNetX MNXR80308.
- 4-methyl-2-oxopentanoate + H+ + Thiamine diphosphate => 3-Methyl-1-hydroxybutyl-TPP + CO2 in the cytosol. 4-methyl-2-oxopentanoate decarboxylase (EC 1.2.4.4), encoded by ST398NM01_RS07135 and ST398NM01_RS07130. MetaNetX MNXR75112.
- 3-Methyl-1-hydroxybutyl-TPP + lipoamide <=> S-(3-Methylbutanoyl)-dihydrolipoamide + Thiamine diphosphate in the cytosol. LPAMMBT (EC 1.2.4.4), encoded by ST398NM01_RS07135 and ST398NM01_RS07130. MetaNetX MNXR80307.
- 2-Oxobutanoate + Hydroxy ethyl Thiamin diphosphate <=> (S)-2-Aceto-2-hydroxybutanoate + Thiamine diphosphate in the cytosol. (S)-2-Aceto-2-hydroxybutanoate pyruvate-lyase (carboxylating) (EC 2.2.1.6), encoded by 1155084.3.1833_6.peg or 1155084.3.1834_7.peg. MetaNetX MNXR79679.
- (S)-2-Aceto-2-hydroxybutanoate <=> (R)-3-Hydroxy-3-methyl-2-oxopentanoate in the cytosol. (S)-2-Aceto-2-hydroxybutanoate isomerase (EC 1.1.1.86, 5.4.99.3), encoded by ST398NM01_RS10015. MetaNetX MNXR76597.
- (R)-2,3-Dihydroxy-3-methylpentanoate + NADP+ <=> (R)-3-Hydroxy-3-methyl-2-oxopentanoate + H+ + NADPH in the cytosol. (R)-2,3-Dihydroxy-3-methylpentanoate:NADP+ oxidoreductase (EC 1.1.1.86), encoded by ST398NM01_RS10015. MetaNetX MNXR83171.
- (S)-2-Aceto-2-hydroxybutanoate + H+ + NADPH <=> (R)-2,3-Dihydroxy-3-methylpentanoate + NADP+ in the cytosol. ketol-acid reductoisomerase (2-Acetolactate) (EC 1.1.1.86), encoded by 1155084.3.1835.peg.
- (R)-2,3-Dihydroxy-3-methylpentanoate => 3-methyl-2-oxopentanoate + H2O in the cytosol. Dihydroxy-acid dehydratase (2,3-dihydroxy-3-methylpentanoate) (EC 4.2.1.9), encoded by 1155084.3.1832.peg. MetaNetX MNXR79704.
- 2-Oxoglutarate + L-isoleucine <=> 3-methyl-2-oxopentanoate + L-glutamate in the cytosol. Isoleucine Transaminase (EC 2.6.1.42), encoded by 1155084.3.471_18.peg. Rhea 24804; KEGG R02199; MetaNetX MNXR96228.
- 2-Oxoglutarate + L-leucine <=> 4-methyl-2-oxopentanoate + L-glutamate in the cytosol. Leucine Transaminase (EC 2.6.1.42, 2.6.1.6, 2.6.1.67), encoded by 1155084.3.471_18.peg. Rhea 18324; KEGG R01090; MetaNetX MNXR96229.
- 2-Oxoglutarate + L-valine <=> 3-methyl-2-oxobutanoate + L-glutamate in the cytosol. Valine Transaminase (EC 2.6.1.42, 2.6.1.6), encoded by 1155084.3.471_18.peg. KEGG R01214; MetaNetX MNXR96230.
- 3-Carboxy-3-hydroxy-4-methylpentanoate + CoA + H+ <=> 3-methyl-2-oxobutanoate + Acetyl-CoA + H2O in the cytosol. 3-methyl-2-oxobutanoate synthase (EC 2.3.3.13, 4.1.3.12), encoded by 1155084.3.1836.peg. MetaNetX MNXR3135.
- H+ + Pyruvate + Thiamine diphosphate => CO2 + Hydroxy ethyl Thiamin diphosphate in the cytosol. pyruvatethiamin diphosphate acetaldehydetransferase (EC 2.2.1.6), encoded by ST398NM01_RS00715 or (ST398NM01_RS10005 and ST398NM01_RS10010) or ST398NM01_RS10955 or (ST398NM01_RS04860 and ST398NM01_RS04855). MetaNetX MNXR73600.
- (S)-2-Acetolactate + Thiamine diphosphate <=> Hydroxy ethyl Thiamin diphosphate + Pyruvate in the cytosol. 2-Acetolactate pyruvate-lyase (carboxylating) (EC 2.2.1.6), encoded by 1155084.3.1833_6.peg or 1155084.3.1834_7.peg. MetaNetX MNXR70454.
- S-Acetyldihydrolipoamide + Thiamine diphosphate => Hydroxy ethyl Thiamin diphosphate + lipoamide in the cytosol. Lipoamide synthase (EC 1.2.4.1), encoded by ST398NM01_RS04860 and ST398NM01_RS04855. MetaNetX MNXR79609.
- 2 2-methylbutanoyl-CoA(4-) + O2 => 2 2-methylcrotonoyl-CoA(4-) + 2 H2O in the cytosol. (S)-2-methylbutanoyl-CoA:oxygen 2,3-oxidoreductase (EC 1.3.8.1), encoded by ST398NM01_RS11325 or ST398NM01_RS00640. MetaNetX MNXR79601.
- 2 isobutyryl-CoA(4-) + O2 => 2 2-Methylprop-2-enoyl-CoA + 2 H2O in the cytosol. acyl-CoA dehydrogenase (Isobutiryl-CoA) (EC 1.3.8.1), encoded by ST398NM01_RS00640 or ST398NM01_RS11325. MetaNetX MNXR428.
- (R)-2,3-Dihydroxy-3-methylbutanoate => 3-methyl-2-oxobutanoate + H2O in the cytosol. dihydroxy-acid dehydratase (2,3-dihydroxy-3-methylbutanoate) (EC 4.2.1.9), encoded by 1155084.3.1832.peg. MetaNetX MNXR68691.
- 3-hydroxy-2-methylpropanoate + NAD+ => 2-methyl-3-oxopropanoate + H+ + NADH in the cytosol. 3 hydroxyisobutyrate dehydrogenase (EC 1.1.1.31), encoded by ST398NM01_RS00900 or ST398NM01_RS11650. MetaNetX MNXR2960.
- D-erythro-3-Methylmalate + NAD+ => 2-Oxobutanoate + CO2 + NADH in the cytosol. (2R,3S)-3-methylmalate:NAD+ oxidoreductase, encoded by 1155084.3.1837.peg.
- 3-Carboxy-2-hydroxy-4-methylpentanoate + NAD+ <=> 3-Carboxy-4-methyl-2-oxopentanoate + H+ + NADH in the cytosol. 3-isopropylmalate dehydrogenase (EC 1.1.1.85), encoded by 1155084.3.1837.peg. MetaNetX MNXR3132.
- 3-Carboxy-4-methyl-2-oxopentanoate + H+ => 4-methyl-2-oxopentanoate + CO2 in the cytosol. 2-Oxo-4-methyl-3-carboxypentanoate decarboxylation (EC 1.1.1.85), no gene assigned. MetaNetX MNXR3962.
- 3-Carboxy-2-hydroxy-4-methylpentanoate <=> 2-Isopropylmaleate + H2O in the cytosol. 3-isopropylmalate dehydratase (EC 4.2.1.33), encoded by 1155084.3.1838_15.peg or 1155084.3.1839_16.peg. MetaNetX MNXR3134.
- 2-Isopropylmaleate + H2O <=> 3-Carboxy-3-hydroxy-4-methylpentanoate in the cytosol. 2-isopropylmalate hydratase (EC 4.2.1.33), encoded by 1155084.3.1838_15.peg or 1155084.3.1839_16.peg. MetaNetX MNXR3133.
- (R)-2,3-Dihydroxy-3-methylbutanoate + NADP+ <=> (S)-2-Acetolactate + H+ + NADPH in the cytosol. ketol-acid reductoisomerase (2,3-dihydroxy-3-methylbutanoate) (EC 1.1.1.86), encoded by 1155084.3.1835.peg. MetaNetX MNXR69294.
- (S)-2-Acetolactate <=> 2-Oxo-3-hydroxyisovalerate in the cytosol. (S)-2-Acetolactate isomerase (EC 5.4.99.3, 1.1.1.86), encoded by 1155084.3.1835.peg. MetaNetX MNXR74397.
- (R)-2,3-Dihydroxy-3-methylbutanoate + NADP+ <=> 2-Oxo-3-hydroxyisovalerate + H+ + NADPH in the cytosol. ketol-acid reductoisomerase (2,3-dihydroxy-3-methylbutanoate) (EC 1.1.1.86), encoded by 1155084.3.1835.peg. MetaNetX MNXR74267.
- 2-methylacetoacetyl-CoA(4-) + CoA => Acetyl-CoA + Propanoyl-CoA in the cytosol. 2-Methylacetyl-CoA thiolase (EC 2.3.1.16), encoded by ST398NM01_RS02650 or ST398NM01_RS01555 or ST398NM01_RS00895. MetaNetX MNXR342.

Genes: ST398NM01_RS10015, ST398NM01_RS07125, ST398NM01_RS07135, ST398NM01_RS07130, 1155084.3.1836.peg, 1155084.3.1833_6.peg, 1155084.3.1834_7.peg, ST398NM01_RS00715, ST398NM01_RS10005, ST398NM01_RS10010, ST398NM01_RS10955, ST398NM01_RS04860, ST398NM01_RS04855, ST398NM01_RS11325, ST398NM01_RS00640, 1155084.3.1835.peg, 1155084.3.1832.peg, ST398NM01_RS00900, ST398NM01_RS11650, 1155084.3.471_18.peg, 1155084.3.1837.peg, 1155084.3.1838_15.peg, 1155084.3.1839_16.peg, ST398NM01_RS02650, ST398NM01_RS01555, ST398NM01_RS00895